Cardiolipin Biosynthesis CL(10:0/13:0/i-14:0/18:2(9Z,11Z)) (SMP0177283, PW178975)

Organism: Homo sapiens
Category: Metabolic

Description:
Cardiolipin (CL) is an important component of the inner mitochondrial membrane where it constitutes about 20% of the total lipid composition. It is essential for the optimal function of numerous enzymes that are involved in mitochondrial energy metabolism (Wikipedia). Cardiolipin biosynthesis occurs mainly in the mitochondria, but there also exists an alternative synthesis route for CDP-diacylglycerol that takes place in the endoplasmic reticulum. This second route may supplement this pathway. All membrane-localized enzymes are coloured dark green in the image. First, dihydroxyacetone phosphate (or glycerone phosphate) from glycolysis is used by the cytosolic enzyme glycerol-3-phosphate dehydrogenase [NAD(+)] to synthesize sn-glycerol 3-phosphate. Second, the mitochondrial outer membrane enzyme glycerol-3-phosphate acyltransferase esterifies an acyl-group to the sn-1 position of sn-glycerol 3-phosphate to form 1-acyl-sn-glycerol 3-phosphate (lysophosphatidic acid or LPA). Third, the enzyme 1-acyl-sn-glycerol-3-phosphate acyltransferase converts LPA into phosphatidic acid (PA or 1,2-diacyl-sn-glycerol 3-phosphate) by esterifying an acyl-group to the sn-2 position of the glycerol backbone. PA is then transferred to the inner mitochondrial membrane to continue cardiolipin synthesis. Fourth, magnesium-dependent phosphatidate cytidylyltransferase catalyzes the conversion of PA into CDP-diacylglycerol. Fifth, CDP-diacylglycerol--glycerol-3-phosphate 3-phosphatidyltransferase synthesizes phosphatidylglycerophosphate (PGP). Sixth, phosphatidylglycerophosphatase and protein-tyrosine phosphatase dephosphorylates PGP to form phosphatidylglycerol (PG). Last, cardiolipin synthase catalyzes the synthesis of cardiolipin by transferring a phosphatidyl group from a second CDP-diacylglycerol to PG. It requires a divalent metal cation cofactor.

Proteins:
Glycerol-3-phosphate dehydrogenase [NAD(+)], cytoplasmic (GPD1, P21695); 1-Acyl-sn-glycerol-3-phosphate acyltransferase epsilon (AGPAT5, Q9NUQ2); Phosphatidate cytidylyltransferase 2 (CDS2, O95674); CDP-diacylglycerol--glycerol-3-phosphate 3-phosphatidyltransferase, mitochondrial (PGS1, Q32NB8); Phosphatidylglycerophosphatase and protein-tyrosine phosphatase 1 (PTPMT1, Q8WUK0); Cardiolipin synthase (CRLS1, Q9UJA2); Glycerol-3-phosphate acyltransferase

Genes in the diagram:
GPAM

Metabolites:
CDP-DG(i-14:0/18:2(9Z,11Z)); Coenzyme A; Cytidine monophosphate; Cytidine triphosphate; Decanoyl-CoA; Dihydroxyacetone phosphate; Glycerol 3-phosphate; Hydrogen Ion; LysoPA(10:0/0:0); NAD; NADH; PA(10:0/13:0); PG(16:0/16:0); Phosphate; Pyrophosphate; Tridecanoyl-CoA; Water

Reactions among these elements:
1. Dihydroxyacetone phosphate + NADH => Glycerol 3-phosphate + NAD; catalysed by Glycerol-3-phosphate dehydrogenase [NAD(+)], cytoplasmic (GPD1)
2. Decanoyl-CoA + Glycerol 3-phosphate => Coenzyme A + LysoPA(10:0/0:0); catalysed by Glycerol-3-phosphate acyltransferase (GPAM), glycerol-3-phosphate acyltransferase
3. LysoPA(10:0/0:0) + Tridecanoyl-CoA => Coenzyme A + PA(10:0/13:0); catalysed by 1-Acyl-sn-glycerol-3-phosphate acyltransferase epsilon

References:
PMID 16678169, PMID 21173190, PMID 22409430, PMID 18238778, PMID 16460752, PMID 24549054, PMID 7772607, PMID 14702039, PMID 17974005